One subsystem of 762966.3 (emmamglass/ProbioticsAndWomensHealth), a genome-scale metabolic model of Parasutterella excrementihominis YIT 11859: 4 reactions and 17 genes.
The model file names no subsystems; reactions are grouped by the subsystem or pathway that their identifiers have in BiGG, VMH, KEGG or MetaCyc, so a group may be only a fragment of its pathway.
The model names genes by KEGG entries, such as sutk:FG381_04495. These are probably homologs, not this organism's own genes.

1. Phosphoglycolate Phosphatase, Glyoxysomal, EC 3.1.3.18
   2-Phosphoglycolate + H2O => Glycolate + Phosphate  (cytosol)
   Genes: sutk:FG381_04495 or hyo:NNO_0583 or bbay:A4V04_08390 or bbay:A4V04_04455

2. (S)-2-Hydroxy-Acid Oxidase, EC 1.1.3.15
   O2 + Glycolate => H2O2 + Glyoxalate  (cytosol)
   Genes: chy:CHY_0433

3. Aminomethyltransferase, EC 1.4.4.2, 1.8.1.4, 2.1.2.10
   NAD + Glycine + Tetrahydrofolate <=> 5-10-Methylenetetrahydrofolate + NADH + CO2 + NH3  (cytosol)
   Genes: bbay:A4V04_02980 or mmas:MYMAC_006077

4. Nad+ Oxidoreductase, EC 1.17.1.9, 1.2.1.2
   NAD + Formate => NADH + CO2  (cytosol)
   Genes: camz:CVIC12175_1132 or chyo:CHH_1108 or bbay:A4V04_04430 or asc:ASAC_1397 or bbay:A4V04_12070 or bbay:A4V04_12075 or fbl:Fbal_1499 or bbay:A4V04_04440 or bbay:A4V04_09045 or bbay:A4V04_04435

Genes: sutk:FG381_04495, hyo:NNO_0583, bbay:A4V04_08390, bbay:A4V04_04455, bbay:A4V04_02980, mmas:MYMAC_006077, camz:CVIC12175_1132, chyo:CHH_1108, bbay:A4V04_04430, asc:ASAC_1397, bbay:A4V04_12070, bbay:A4V04_12075, fbl:Fbal_1499, bbay:A4V04_04440, bbay:A4V04_09045, bbay:A4V04_04435, chy:CHY_0433

Subsystem: Glyoxylate and dicarboxylate metabolism